272831.7 (emmamglass/PATHGENN): Phenylalanine, tyrosine and tryptophan biosynthesis
Organism: Neisseria meningitidis FAM18
19 reactions and 23 genes.
The model file names no subsystems; reactions are grouped by the subsystem or pathway that their identifiers have in BiGG, VMH, KEGG or MetaCyc, so a group may be only a fragment of its pathway.
Identifiers like nmm:NMBM01240149_1643 are KEGG genes, often of other species, which seem to stand in for this genome's matching genes.

reaction | equation | compartment | EC | gene rule | PMID
rxn19253_c: L-Arogenate hydro-lyase (decarboxylating) | Pretyrosine + H+ -> L-Phenylalanine + H2O + CO2 | cytosol | 4.2.1.51, 4.2.1.91 | nmm:NMBM01240149_1643 or bbay:A4V04_08065 or dho:Dia5BBH33_14200 | -
rxn37694_c: L-arogenate:2-oxoglutarate aminotransferase | Oxaloacetate + Pretyrosine <-> L-Aspartate + Prephenate | cytosol | 2.6.1.57, 2.6.1.78 | nmd:NMBG2136_1554 | -
rxn33346_c: Prephenate Dehydratase | Prephenate + H+ -> Phenylpyruvate + H2O + CO2 | cytosol | 4.2.1.51, 4.2.1.91 | nmm:NMBM01240149_1643 or bbay:A4V04_08065 or dho:Dia5BBH33_14200 | -
rxn33078_c: Prephenate Dehydrogenase | NAD + Prephenate -> NADH + CO2 + p-hydroxyphenylpyruvate | cytosol | 1.3.1.12 | nmm:NMBM01240149_1648 | -
rxn38710_c: ATP:shikimate 3-phosphotransferase | Shikimate + ATP <-> 3-phosphoshikimate + ADP + H+ | cytosol | 2.7.1.71 | nmd:NMBG2136_0406 | -
rxn33166_c: 3-Phosphoshikimate 1-Carboxyvinyltransferase | Phosphoenolpyruvate + 3-phosphoshikimate -> Phosphate + 5-O--1-Carboxyvinyl-3-phosphoshikimate | cytosol | 2.5.1.19 | nmd:NMBG2136_1322 or ncz:NCTC10294_00499 | -
rxn32460_c: Chorismate Synthase | 5-O--1-Carboxyvinyl-3-phosphoshikimate -> Phosphate + Chorismate | cytosol | 4.2.3.5 | nmc:NMC1598 | -
rxn33299_c: Chorismate Mutase | Chorismate -> Prephenate | cytosol | 5.4.99.5 | nmm:NMBM01240149_1643 | -
rxn38043_c: ANS | L-Glutamine + Chorismate -> Pyruvate + L-Glutamate + H+ + Anthranilate | cytosol | 4.1.3.27 | nmw:NMAA_0817 or nmc:NMC0947 | -
rxn38274_c: ANPRT | Anthranilate + PRPP -> N-5-phosphoribosyl-anthranilate + PPi + H+ | cytosol | 2.4.2.18 | daa:AKL17_1428 or aat:D11S_1373 or nme:NMB0967 | -
rxn28082_c: Pra Isomerase | N-5-phosphoribosyl-anthranilate <-> 1-(2-carboxyphenylamino)-1-deoxyribulose 5-phosphate | cytosol | 5.3.1.24 | nmd:NMBG2136_0636 | -
rxn33706_c: 1-(2-Carboxyphenylamino)-1-deoxy-D-ribulose-5-phosphate | 1-(2-carboxyphenylamino)-1-deoxyribulose 5-phosphate + H+ -> H2O + CO2 + Indoleglycerol phosphate | cytosol | 4.1.1.48 | nmc:NMC0270 | -
rxn33281_c: (1S,2R)-1-C-(Indol-3-Yl)Glycerol 3-Phosphate D-Glyceraldehyde-3-Phosphate-Lyase | Indoleglycerol phosphate <-> indol + Glyceraldehyde3-phosphate | cytosol | 4.1.2.8, 4.2.1.20 | nmq:NMBM04240196_1467 or nmc:NMC0628 | -
rxn30979_c: L-Serine hydro-lyase (adding indoleglycerol-phosphate) | L-Serine + indol -> L-Tryptophan + H2O | cytosol | 4.2.1.122, 4.2.1.20 | nmq:NMBM04240196_1467 or nmc:NMC0628 | -
rxn32242_c: Chorismate Pyruvate-Lyase (Amino-Accepting; Anthranilate-Forming) | NH3 + Chorismate -> H2O + Pyruvate + H+ + Anthranilate | cytosol | 4.1.3.27 | nmw:NMAA_0817 or nmc:NMC0947 | -
rxn27110_c: Shikimate 5-Dehydrogenase | NADP + Shikimate <-> NADPH + H+ + 3-Dehydroshikimate | cytosol | 1.1.1.25, 1.1.1.282 | nmc:NMC1810 or ptp:RCA23_c30470 | -
rxn30580_c: 3-DEHYDROQUINATE-DEHYDRATASE-RXN | 5-Dehydroquinate <-> 3-Dehydroshikimate + H2O | cytosol | 4.2.1.10 | nmc:NMC1383 | -
rxn38069_c: Dahpsyn-Rxn.N | H2O + Phosphoenolpyruvate + D-Erythrose4-phosphate -> Phosphate + DAHP | cytosol | 2.5.1.54, 4.1.2.15 | nmc:NMC1874 | -
rxn32559_c: 3-Dehydroquinate-Synthase-Rxn.D | DAHP -> Phosphate + 5-Dehydroquinate | cytosol | 4.2.3.4 | nme:NMB1814 | -